One subsystem of Gut microbiome atlas model msp_0106, a genome-scale metabolic model of Clostridiales bacterium UBA7273 / Firmicutes bacterium CAG:240 (metagenomic species pangenome msp_0106): 18 reactions.
The model file names no subsystems; reactions are grouped by the subsystem or pathway that their identifiers have in BiGG, VMH, KEGG or MetaCyc, so a group may be only a fragment of its pathway.

- ATP + H+ + L-Tyrosine + tRNA(Tyr) → PPi + AMP + L-Tyrosyl-tRNA(Tyr) in the cytosol. L-Tyrosine:tRNA(Tyr) ligase (AMP-forming) (EC 6.1.1.1), no gene assigned.
- ATP + L-Alanine + H+ + tRNA(Ala) → PPi + AMP + L-Alanyl-tRNA in the cytosol. L-Alanine:tRNA(Ala) ligase (AMP-forming) (EC 6.1.1.7), no gene assigned.
- ATP + L-Arginine + H+ + tRNA(Arg) → PPi + AMP + L-Arginyl-tRNA in the cytosol. L-Arginine:tRNA(Arg) ligase (AMP-forming) (EC 6.1.1.19), no gene assigned.
- ATP + H+ + L-Asparagine + tRNA(Asn) → PPi + AMP + Asn-tRNA(Asn) in the cytosol. L-Asparagine:tRNA(Asn) ligase (AMP-forming) (EC 6.1.1.22), no gene assigned.
- ATP + H+ + L-Cysteine + tRNA(Cys) → PPi + AMP + L-Cysteinyl-tRNA(Cys) in the cytosol. L-Cysteine:tRNA(Cys) ligase (AMP-forming) (EC 6.1.1.16), no gene assigned.
- ATP + L-Glutamine + H+ + tRNA(Gln) → PPi + AMP + Gln-tRNA(Gln) in the cytosol. L-Glutamine:tRNA(Gln) ligase (AMP-forming) (EC 6.1.1.18), no gene assigned.
- ATP + Glycine + H+ + tRNA(Gly) → PPi + AMP + Glycyl-tRNA(Gly) in the cytosol. Glycine:tRNA(Gly) ligase (AMP-forming) (EC 6.1.1.14), no gene assigned.
- ATP + H+ + L-Histidine + tRNA(His) → PPi + AMP + L-Histidyl-tRNA(His) in the cytosol. L-Histidine:tRNA(His) ligase (AMP-forming) (EC 6.1.1.21), no gene assigned.
- ATP + H+ + L-Isoleucine + tRNA(Ile) → PPi + AMP + L-Isoleucyl-tRNA(Ile) in the cytosol. L-Isoleucine:tRNA(Ile) ligase (AMP-forming) (EC 6.1.1.5), no gene assigned.
- ATP + H+ + L-Leucine + tRNA(Leu) → PPi + AMP + L-Leucyl-tRNA in the cytosol. L-Leucine:tRNA(Leu) ligase (AMP-forming) (EC 6.1.1.4), no gene assigned.
- ATP + L-Methionine + H+ + tRNA(Met) → PPi + AMP + L-Methionyl-tRNA in the cytosol. L-Methionine:tRNAMet ligase (AMP-forming) (EC 6.1.1.10), no gene assigned.
- ATP + L-Phenylalanine + H+ + tRNA(Phe) → PPi + AMP + L-Phenylalanyl-tRNA(Phe) in the cytosol. L-Phenylalanine:tRNA(Ala) ligase (AMP-forming) (EC 6.1.1.20), no gene assigned.
- ATP + H+ + L-Proline + tRNA(Pro) → PPi + AMP + L-Prolyl-tRNA(Pro) in the cytosol. L-Proline:tRNA(Pro) ligase (AMP-forming) (EC 6.1.1.15), no gene assigned.
- ATP + L-Serine + tRNA(Ser) → PPi + AMP + L-Seryl-tRNA(Ser) in the cytosol. L-Serine:tRNA(Ser) ligase (AMP-forming) (EC 6.1.1.11), no gene assigned.
- ATP + L-Threonine + tRNA(Thr) → PPi + AMP + L-Threonyl-tRNA(Thr) in the cytosol. L-Threonine:tRNA(Thr) ligase (AMP-forming) (EC 6.1.1.3), no gene assigned.
- ATP + L-Tryptophan + H+ + tRNA(Trp) → PPi + AMP + L-Tryptophanyl-tRNA(Trp) in the cytosol. L-Tryptophan -tRNA(Trp) ligase (AMP-forming) (EC 6.1.1.2), no gene assigned.
- ATP + H+ + L-Valine + tRNA(Val) → PPi + AMP + L-Valyl-tRNA(Val) in the cytosol. L-Valine:tRNAVal ligase (AMP-forming) (EC 6.1.1.9), no gene assigned.
- ATP + L-Aspartate + H+ + tRNA(Asp) → PPi + AMP + L-Aspartyl-tRNA(Asp) in the cytosol. L-Aspartate:tRNA(Asp) ligase (AMP-forming) (EC 6.1.1.12, 6.1.1.23), no gene assigned.

Subsystem: Aminoacyl-tRNA biosynthesis